AGORA2 Alloscardovia omnicolens DSM 21503: Unassigned
Organism: Alloscardovia omnicolens DSM 21503
3 reactions and 2 genes.

- ATP + D-glycerate → 3-Phospho-D-glycerate + ADP + proton in the cytosol. ATP:(R)-Glycerate 3-Phosphotransferase Ec:2.7.1.31, encoded by G464_RS0108100.
- Isocitrate + Nicotinamide adenine dinucleotide phosphate ⇌ oxalatosuccinate(3-) + proton + Nicotinamide adenine dinucleotide phosphate - reduced in the cytosol. Isocitrate:NADP+ Oxidoreductase (Decarboxylating) Ec:1.1.1.42, encoded by icd.
- oxalatosuccinate(3-) + proton → 2-Oxoglutarate + Carbon dioxide in the cytosol. Oxalosuccinate:NADP+ Oxidoreductase (Decarboxylating) Ec:1.1.1.42, encoded by icd.